Monoterpenoid biosynthesis in Chlamydia trachomatis D/SotonD6
Subsystem of Path2Models BMID000000142357, a genome-scale metabolic model of Chlamydia trachomatis D/SotonD6. It holds 2 reactions.
The model assigns no subsystems; reactions are grouped by the KEGG pathway of their KEGG reaction, so a group may be only a fragment of its pathway. Arrows are two-way because the pipeline did not curate directions.

1. geranyl-diphosphate diphosphate-lyase [(3S)-linalool-forming], EC 4.2.3.-, 4.2.3.25
   Geranyl diphosphate + H2O <=> diphosphate(3-) + (S)-linalool  (intracellular)
   KEGG R07631

2. geranyl-diphosphate diphosphate-lyase [(3R)-linalool-forming], EC 4.2.3.26
   Geranyl diphosphate + H2O <=> diphosphate(3-) + (R)-linalool  (intracellular)
   KEGG R07632